One subsystem of AGORA2 Escherichia coli DEC4F, a genome-scale metabolic model of Escherichia coli DEC4F, version 2.01: 44 reactions and 62 genes.

reaction | equation | compartment | EC | gene rule | PMID
1-Pyrroline-4-hydroxy-2-carboxylate aminohydrolase (decyclizing) | 1-Pyrroline-4-hydroxy-2-carboxylate + H2O + H+ <-> 2,5-Dioxopentanoate + Ammonium | cytosol | 3.5.4.22 | BC56_RS23240 | -
5-deoxyadenosine nuclosidase | 5-Deoxyadenosine + H2O -> 5-deoxyribose + Adenine | cytosol | - | - | -
Trans-aconitate methyltransferase | trans-Aconitate + S-Adenosyl-L-methionine -> E-3-carboxy-2-pentenedioate 6-methyl ester + S-Adenosyl-L-homocysteine | cytosol | 2.1.1.144 | BC56_RS16835 or WP_001286577.1 | -
S-Adenosyl-L-methionine:[myelin-basic-protein]-arginine N-omega methyltransferase | S-Adenosyl-L-methionine + [Myeline basic protein] L-arginine <-> S-Adenosyl-L-homocysteine + H+ + [Myeline basic protein] N(omega)-methyl-L-arginine | cytosol | - | WP_000096047.1 | -
acetylornithine transaminase | N(2)-acetyl-L-ornithine + 2-Oxoglutarate <-> 2-acetamido-5-oxopentanoate + L-glutamate | cytosol | 2.6.1.11 | 868154.3.4688_7.peg | -
glutamate 5-kinase | ATP + L-glutamate -> ADP + L-Glutamate 5-phosphate | cytosol | 2.7.2.11 | 868154.3.97.peg | -
Glutamate-5-semialdehyde dehydrogenase, reversible | L-Glutamate 5-phosphate + H+ + NADPH <-> L-Glutamate 5-semialdehyde + NADP+ + phosphate | cytosol | 1.2.1.41 | BC56_RS24085 | -
ornithine transacetylase | N(2)-acetyl-L-ornithine + L-glutamate <-> N-acetyl-L-glutamate(2-) + Ornithine | cytosol | 2.3.1.35 | 868154.3.4687.peg | -
acetylglutamate kinase | N-acetyl-L-glutamate(2-) + ATP -> N-acetyl-L-gamma-glutamyl phosphate(3-) + ADP | cytosol | 2.7.2.8 | (WP_001295507.1 or BC56_RS03905) or (WP_001295507.1 or BC56_RS03905) | -
L-Arginine:glycine amidinotransferase | 4-Aminobutanoate + L-arginine <-> 4-Guanidinobutanoate + Ornithine | cytosol | - | BC56_RS01675 or BC56_RS03960 or BC56_RS21130 | -
4-Guanidinobutanoate amidinohydrolase | 4-Guanidinobutanoate + H2O <-> 4-Aminobutanoate + Urea | cytosol | - | BC56_RS23615 or WP_001301830.1 | -
Adenosylmethionine Decarboxylase | S-Adenosyl-L-methionine + H+ -> S-Adenosylmethioninamine + CO2 | cytosol | 4.1.1.50 | BC56_RS01145 | -
allophanate hydrolase | Allophanate + H2O + 3 H+ -> 2 CO2 + 2 Ammonium | cytosol | 3.5.1.54 | BC56_RS21910 and BC56_RS21915 | -
amidase | 4-Guanidinobutanamide + H2O -> 4-Guanidinobutanoate + Ammonium | cytosol | 3.5.1.4 | BC56_RS24205 | -
amidase | H2O + 2-Phenylacetamide -> Ammonium + phenylacetate | cytosol | 3.5.1.4 | BC56_RS24205 | -
amidase | Acetamide + H2O -> Acetate + Ammonium | cytosol | 3.5.1.4 | BC56_RS24205 | -
amidase | Acrylamide + H2O -> acrylate + Ammonium | cytosol | 3.5.1.4 | BC56_RS24205 | -
arginine decarboxylase | L-arginine + H+ -> agmatinium(2+) + CO2 | cytosol | 4.1.1.19 | BC56_RS03010 or BC56_RS08525 or (WP_001295380.1 or WP_000978640.1) | -
agmatinase | agmatinium(2+) + H2O -> Putrescine + Urea | cytosol | 3.5.3.11 | BC56_RS08535 or WP_000105566.1 | -
Spermidine:putrescine 4-aminobutyltransferase | Putrescine + Spermidine <-> trimethylenediaminium + Homospermidine | cytosol | - | BC56_RS04000 or WP_001301705.1 | -
Putrescine:putrescine 4-aminobutyltransferase (ammonia-forming) | 2 Putrescine <-> Homospermidine + Ammonium | cytosol | - | WP_001301705.1 or BC56_RS04000 | -
Putrescine Transaminase | 2-Oxoglutarate + Putrescine -> 4-Aminobutanal + L-glutamate | cytosol | 2.6.1.29 | BC56_RS07885 or WP_001297164.1 | -
Arginine racemase | L-arginine <-> D-arginine | cytosol | - | BC56_RS11205 or BC56_RS00535 | -
Arginine succinyltransferase | L-arginine + Succinyl-CoA -> CoA + H+ + N2-Succinyl-L-arginine | cytosol | 2.3.1.109 | WP_000989419.1 or BC56_RS14535 | -
Succinylarginine dihydrolase | 2 H2O + 2 H+ + N2-Succinyl-L-arginine -> CO2 + 2 Ammonium + N2-Succinyl-L-ornithine | cytosol | 2.6.1.69 | BC56_RS14545 or WP_000995025.1 | -
Succinylornithine transaminase | 2-Oxoglutarate + N2-Succinyl-L-ornithine -> L-glutamate + N2-Succinyl-L-glutamate 5-semialdehyde | cytosol | 2.6.1.81 | BC56_RS14530 | -
Succinylglutamic semialdehyde dehydrogenase | H2O + NAD+ + N2-Succinyl-L-glutamate 5-semialdehyde -> 2 H+ + NADH + N2-Succinyl-L-glutamate | cytosol | 1.2.1.71 | BC56_RS14540 | -
Succinylglutamate desuccinylase | H2O + N2-Succinyl-L-glutamate -> L-glutamate + Succinate | cytosol | 3.5.1.96 | (WP_000368529.1 or BC56_RS14550) or (BC56_RS14550 or WP_000368529.1) | -
Carbamate kinase | ATP + CO2 + Ammonium -> ADP + Carbamoyl phosphate + 2 H+ | cytosol | - | WP_000661633.1 or WP_000855395.1 or WP_000038002.1 or BC56_RS23705 or BC56_RS22690 | -
N-acetylornithine carbamoyltransferase | N(2)-acetyl-L-ornithine + Carbamoyl phosphate -> N-Acetyl-L-citrulline + phosphate | cytosol | 2.1.3.9 | WP_000098609.1 or BC56_RS08545 or BC56_RS10675 or WP_000087269.1 | -
Creatinine iminohydrolase | creatinine + H2O + H+ <-> N-Methylhydantoin + Ammonium | cytosol | - | BC56_RS15675 or WP_001176295.1 | -
L-Erythro-4-Hydroxyglutamate:2-Oxoglutarate Aminotransferase | 2-Oxoglutarate + erythro-4-hydroxy-L-glutamate(1-) -> 4-hydroxy-2-oxoglutarate(2-) + L-glutamate | cytosol | 2.6.1.1 | BC56_RS20080 | -
2-dehydro-3-deoxy-phosphogluconate aldolase | 4-hydroxy-2-oxoglutarate(2-) <-> glyoxylate + Pyruvate | cytosol | 4.1.2.14 | (BC56_RS14000 and BC56_RS14000) or BC56_RS14000 | -
gamma-glutamyl-gamma aminobutyric acid dehydrogenase | gamma-glutamyl-gamma-butyraldehyde + H2O + NADP+ <-> gamma-glutamyl-gamma aminobutyric acid + 2 H+ + NADPH | cytosol | 1.2.1.- | BC56_RS15810 or (BC56_RS06470 or WP_000799956.1) | -
Gamma-glutamyl-gamma aminobutyric acid dehydrogenase, NAD | gamma-glutamyl-gamma-butyraldehyde + H2O + NAD+ <-> gamma-glutamyl-gamma aminobutyric acid + 2 H+ + NADH | cytosol | 1.2.1.- | BC56_RS15810 or (BC56_RS06470 or WP_000799956.1) | -
methylthioadenosine nucleosidase | 5-Methylthioadenosine + H2O -> 5-Methylthio-D-ribose + Adenine | cytosol | 3.2.2.16 | BC56_RS00055 and BC56_RS00055 | -
L-ProlineNADP+ 5-oxidoreductase | NADP+ + L-proline <-> 1-Pyrroline-5-carboxylate + 2 H+ + NADPH | cytosol | 1.5.1.2 | WP_001301911.1 or BC56_RS23385 | -
L-ProlineNAD+ 5-Oxidoreductase | NAD+ + L-proline -> 1-Pyrroline-5-carboxylate + 2 H+ + NADH | cytosol | 1.5.1.2, 1.5.99.8 | BC56_RS23385 or WP_001301911.1 | -
Proline Dehydrogenase | FAD + L-proline -> 1-Pyrroline-5-carboxylate + FADH2 + H+ | cytosol | 1.5.-.-, 1.5.99.8 | BC56_RS19125 | -
Proline dehydrogenase (trans-4-Hydroxy-L-proline) | trans-4-hydroxy-L-proline + FAD <-> L-1-Pyrroline-3-hydroxy-5-carboxylate + FADH2 + H+ | cytosol | 1.5.99.8 | BC56_RS19125 | -
Glutathionylspermidine amidase | Glutathionylspermidine + H2O -> Reduced glutathione + Spermidine | cytosol | 3.5.1.78 | BC56_RS08280 | -
Glutathionylspermidine synthetase | ATP + Reduced glutathione + Spermidine -> ADP + Glutathionylspermidine + H+ + phosphate | cytosol | 6.3.1.8 | BC56_RS08280 | -
Spermidine acetyltransferase | Acetyl-CoA + Spermidine -> N(1)-acetylspermidinium(2+) + CoA + H+ | cytosol | 2.3.1.57 | WP_001138581.1 or BC56_RS15320 | -
Spermidine acetyltransferase (N8) | Acetyl-CoA + Spermidine -> CoA + H+ + N(8)-acetylspermidinium(2+) | cytosol | 2.3.1.57, 2.6.1.29 | WP_001138581.1 or BC56_RS15320 | -

Genes: BC56_RS23240, BC56_RS23615, WP_001301830.1, WP_001295507.1, BC56_RS03905, WP_000098609.1, BC56_RS08545, BC56_RS10675, WP_000087269.1, BC56_RS16835, WP_001286577.1, 868154.3.4688_7.peg, BC56_RS01145, BC56_RS08535, WP_000105566.1, BC56_RS21910, BC56_RS21915, BC56_RS24205, BC56_RS01675, BC56_RS03960, BC56_RS21130, BC56_RS03010, BC56_RS08525, WP_001295380.1, WP_000978640.1, BC56_RS11205, BC56_RS00535, WP_000989419.1, BC56_RS14535, WP_000661633.1, WP_000855395.1, WP_000038002.1, BC56_RS23705, BC56_RS22690, BC56_RS15675, WP_001176295.1, BC56_RS14000, BC56_RS20080, BC56_RS24085, BC56_RS15810, BC56_RS06470, WP_000799956.1, 868154.3.97.peg, BC56_RS08280, WP_000096047.1, BC56_RS00055, 868154.3.4687.peg, WP_001301911.1, BC56_RS23385, BC56_RS19125, BC56_RS04000, WP_001301705.1, BC56_RS07885, WP_001297164.1, BC56_RS14545, WP_000995025.1, WP_000368529.1, BC56_RS14550, BC56_RS14540, BC56_RS14530, WP_001138581.1, BC56_RS15320

Subsystem: Arginine and proline metabolism